One subsystem of BPE_RA8 (Devlin-Moyer/macaw), a genome-scale metabolic model of an organism or community that the file does not name: 7 reactions and 8 genes.

- acetyl-CoA + oxaloacetate + H2O → citrate + coenzyme A + H+ in the system. citrate synthase; (EC 2.3.3.16, 2.3.3.1), encoded by BP2358.
- citrate ⇌ cis-aconitate + H2O in the system. aconitase;citrate hydro-lyase (cis-aconitate-forming);aconitate hydratase;citrate dehydratase;Cytoplasmic aconitate hydratase, encoded by BP2014 or BP2021 or BP2369.
- cis-aconitate + H2O ⇌ D-threo-isocitrate in the system. aconitate hydratase;D-threo-isocitrate hydro-lyase (cis-aconitate-forming);aconitase, encoded by BP2014 or BP2021.
- D-threo-isocitrate ⇌ glyoxylate + succinate in the system. isocitrate lyase (EC 4.1.3.1), encoded by BP2085.
- acetyl-CoA + glyoxylate + H2O → coenzyme A + (S)-malate + H+ in the system. malate synthase A;malate synthase G (EC 2.3.3.9), encoded by BP3680.
- (S)-malate + NAD+ ⇌ NADH + oxaloacetate + H+ in the system. malate dehydrogenase;malate dehydrogenase (NAD);malate dehydrogenase (NAD-linked) (EC 1.1.1.37), encoded by BP2365.
- (S)-malate ⇌ fumarate + H2O in the system. fumarase;fumarase B;fumarate hydratase;fumarase C;;fumarase A (EC 4.2.1.2), encoded by BP0248.

Genes: BP2358, BP2085, BP2365, BP3680, BP2014, BP2021, BP0248, BP2369

Subsystem: TCA cycle IV (2-oxoglutarate decarboxylase)